One subsystem of phaeogem Thalassiosira pseudonana, a genome-scale metabolic model of Thalassiosira pseudonana: 7 reactions and 15 genes.

- (S)-3-hydroxybutanoyl-CoA + NAD+ <-> acetoacetyl-CoA + NADH + H+ in the cytosol. (S)-3-Hydroxybutanoyl-CoA:NAD+ oxidoreductase, encoded by (THAPSDRAFT_2669) or (THAPSDRAFT_268338) or (THAPSDRAFT_974) or (THAPSDRAFT_26365) or (THAPSDRAFT_3627) or (THAPSDRAFT_11182) or (THAPSDRAFT_32880) or (THAPSDRAFT_264862) or (THAPSDRAFT_264109) or (THAPS_263178).
- 2 acetyl-CoA <-> acetoacetyl-CoA + CoA in the cytosol. 3-ketoacyl-coa thiolase, encoded by (THAPSDRAFT_34809) or (THAPSDRAFT_36742) or (THAPSDRAFT_28651) or (THAPSDRAFT_3627) or (THAPSDRAFT_26365).
- H+ + decanoyl-CoA + an oxidized electron-transfer flavoprotein -> (2E)-dec-2-enoyl-CoA + a reduced electron-transfer flavoprotein in the cytosol. decanoyl-CoA dehydrogenase, encoded by THAPSDRAFT_bd1760.
- (2E)-dec-2-enoyl-CoA + H2O -> (S)-3-hydroxydecanoyl-CoA in the cytosol. (S)-Hydroxydecanoyl-CoA hydro-lyase, encoded by (THAPSDRAFT_11182) or (THAPSDRAFT_26365) or (THAPSDRAFT_34511).
- (S)-3-hydroxydecanoyl-CoA + NAD+ -> 3-oxodecanoyl-CoA + NADH + H+ in the cytosol. (S)-Hydroxydecanoyl-CoA:NAD+ oxidoreductase, encoded by (THAPSDRAFT_11182) or (THAPSDRAFT_26365).
- 3-oxodecanoyl-CoA + CoA -> octanoyl-CoA + acetyl-CoA in the cytosol. Octanoyl-CoA:acetyl-CoA C-acyltransferase, encoded by THAPSDRAFT_36742.
- (5Z)-tetradecenoyl-CoA + an oxidized electron-transfer flavoprotein + H+ -> (2E,5Z)-tetradecenoyl-CoA + a reduced electron-transfer flavoprotein in the cytosol. RXN-17783, encoded by THAPSDRAFT_bd1760.

Subsystem: oleate beta-oxidation